ABC transporters - Pandoraea pnomenusa
KEGG pathway prb02010
Organism: Pandoraea pnomenusa (Prokaryotes > Bacteria > Betaproteobacteria > Pandoraea)
The steps and any description are KEGG's general ones. This genome's genes are matched to them by orthology.
Class: Environmental Information Processing > Membrane transport

The ATP-binding cassette (ABC) transporters form one of the largest known protein families, and are widespread in bacteria, archaea, and eukaryotes. They couple ATP hydrolysis to active transport of a wide variety of substrates such as ions, sugars, lipids, sterols, peptides, proteins, and drugs. The structure of a prokaryotic ABC transporter usually consists of three components; typically two integral membrane proteins each having six transmembrane segments, two peripheral proteins that bind and hydrolyze ATP, and a periplasmic (or lipoprotein) substrate-binding protein. Many of the genes for the three components form operons as in fact observed in many bacterial and archaeal genomes. On the other hand, in a typical eukaryotic ABC transporter, the membrane spanning protein and the ATP-binding protein are fused, forming a multi-domain protein with the membrane-spanning domain (MSD) and the nucleotide-binding domain (NBD).

Interactions and regulation (reference wiring, genes placed by orthology):
- Sulfate/Thiosulfate is linked to the complex of X636_21440 [cysA] + X636_21435 [cysW] + X636_21430 [cysU] (relation type not given).
- Orthophosphate is linked to the complex of X636_02055 [pstB] + X636_02060 [pstA] + X636_02065 [pstC] + X636_02070 [pstS] (relation type not given).
- Orthophosphoric monoester is linked to the complex of X636_13315 [phnC] + X636_13330 [phnE] + X636_13320 [phnD] (relation type not given).
- Taurine is linked to the complex of X636_14165 [tauB] + X636_14160 [tauC]/X636_23445 [tauC] + X636_14170 [tauA]/X636_23440 [tauA] (relation type not given).
- Alkanesulfonate is linked to the complex of X636_05445 [ssuB]/X636_09915 [ssuB]/X636_20230 [ssuB] + X636_05450 [ssuC]/X636_09910 [ssuC]/X636_20240 [ssuC] + X636_05455 [ssuA] group (X636_05455 [ssuA], X636_09920 [ssuA], X636_19095 [ssuA], X636_20225 [ssuA]) (relation type not given).
- L-Glutamate/L-Aspartate is linked to the complex of artP + X636_14560 [gltJ] + X636_14565 [gltK] + X636_12030 [gltI]/X636_14555 [gltI] (relation type not given).
- Lipo-oligosaccharide is linked to the complex of X636_13170 [nodI] + X636_13165 [nodJ] (relation type not given).
- Fe3+ is linked to the complex of X636_13435 [afuC]/X636_15680 [afuC]/X636_19075 [afuC] + X636_13430 [afuB]/X636_15670 [afuB]/X636_19080 [afuB] + X636_13440 [afuA]/X636_15675 [afuA]/X636_20130 [afuA] (relation type not given).
- Molybdate is linked to the complex of X636_03485 [modC] + X636_03480 [modB] + X636_03205 [modA]/X636_03475 [modA] (relation type not given).
- L-Cystine is linked to the complex of X636_20450 [tcyB] + X636_20455 [tcyA] (relation type not given).
- Lipoprotein is linked to the complex of X636_19485 [lolD] + X636_19480 [lolC_E_F] (relation type not given).
- Lipopolysaccharide is linked to the complex of X636_13270 [lptB] + X636_16535 [lptG] + X636_16540 [lptF] (relation type not given).
- Betaine/Choline/L-Proline is linked to the complex of X636_01545 [proV] + X636_01550 [proW] + X636_01555 [proX] (relation type not given).
- Betaine/Choline/L-Proline is linked to the complex of X636_06890 [opuA] + X636_06895 [opuBD]/X636_06905 [opuBD] + X636_06900 [opuC] (relation type not given).
- L-Valine/L-Leucine/L-Isoleucine is linked to the complex of livF group (livF, X636_15165 [livG], X636_01010 [livF], X636_02680 [livF], X636_03140 [livF], X636_03710 [livF], X636_05000 [livF], X636_10310 [livF], X636_10360 [livF], X636_11095 [livF], X636_11740 [livF], X636_18160 [livF], X636_19055 [livF], X636_22360 [livF], X636_24170 [livF]) + X636_03715 [livG] group (X636_03715 [livG], X636_10315 [livG], X636_15165 [livG], X636_22355 [livG], X636_01030 [livG], X636_01795 [livG], X636_02675 [livG], X636_03135 [livG], X636_05005 [livG], X636_10365 [livG], X636_11735 [livG], X636_15865 [livG], X636_18155 [livG], X636_19050 [livG], X636_24175 [livG], X636_24760 [livG]) + X636_01020 [livM] group (X636_01020 [livM], X636_02670 [livM], X636_03130 [livM], X636_03715 [livG], X636_05010 [livM], X636_10315 [livG], X636_10345 [livM], X636_11105 [livM], X636_11730 [livM], X636_15165 [livG], X636_15870 [livM], X636_18170 [livM], X636_19045 [livM], X636_22355 [livG], X636_24180 [livM]) + X636_01025 [livH] group (X636_01025 [livH], X636_01805 [livH], X636_02665 [livH], X636_03125 [livH], X636_03720 [livH], X636_05015 [livH], X636_10320 [livH], X636_10350 [livH], X636_11110 [livH], X636_11725 [livH], X636_15170 [livH], X636_15875 [livH], X636_18165 [livH], X636_19040 [livH], X636_22350 [livH], X636_24185 [livH]) + X636_00605 [livK] group (X636_00605 [livK], X636_00930 [livK], X636_01015 [livK], X636_01810 [livK], X636_02655 [livK], X636_03120 [livK], X636_03725 [livK], X636_05020 [livK], X636_06455 [livK], X636_09840 [livK], X636_10330 [livK], X636_10355 [livK], X636_11115 [livK], X636_11720 [livK], X636_12670 [livK], X636_15175 [livK], X636_15880 [livK], X636_16485 [livK], X636_18020 [livK], X636_18145 [livK], X636_19035 [livK], X636_22345 [livK], X636_23670 [livK]) (relation type not given).
- D-Methionine is linked to the complex of X636_15790 [metN] + X636_15795 [metI] + X636_01305 [metQ]/X636_15800 [metQ] (relation type not given).
- Urea is linked to the complex of X636_11940 [urtE] + X636_11945 [urtD] + X636_11950 [urtC] + X636_11955 [urtB] + X636_11960 [urtA] (relation type not given).
- Dipeptide/Heme/5-Aminolevulinate is linked to the complex of X636_11870 [dppF] + dppD + X636_11860 [dppC] + X636_24780 [dppB] + X636_01340 [dppA]/X636_11850 [dppA] (relation type not given).
- Glutathione is linked to the complex of X636_17745 [gsiA] + X636_17760 [gsiD] + X636_17755 [gsiC] + X636_17750 [gsiB] (relation type not given).
- Phospholipid is linked to the complex of X636_08715 [mlaF]/X636_12745 [mlaF] + X636_08710 [mlaE]/X636_12740 [mlaE] + X636_08695 [mlaC]/X636_17430 [mlaC] + X636_08705 [mlaD]/X636_12750 [mlaD] + X636_08690 [mlaB] (relation type not given).
- Adenosine/Inosine/Uridine is linked to the complex of X636_22075 [bmpA] + X636_22070 [nupC] + X636_22060 [nupA] + X636_22065 [nupB] (relation type not given).
- sn-Glycerol 3-phosphate is linked to the complex of X636_04665 [ugpC] + X636_04660 [ugpE]/X636_17800 [ugpE] + X636_04655 [ugpA]/X636_17795 [ugpA] + X636_04650 [ugpB]/X636_17790 [ugpB] (relation type not given).

Genes:
- X636_21425: sulfate transporter subunit [K23163]
- X636_21430: sulfate ABC transporter permease subunit CysT [K02046]
- X636_21435: sulfate ABC transporter permease subunit CysW [K02047]
- X636_21440: sulfate ABC transporter ATP-binding protein [K02045; EC 7.3.2.3]
- X636_14170: taurine ABC transporter substrate-binding protein [K15551]
- X636_23440: taurine ABC transporter substrate-binding protein [K15551]
- X636_14160: taurine ABC transporter permease [K15552]
- X636_23445: ABC transporter permease [K15552]
- X636_14165: nitrate ABC transporter ATP-binding protein [K10831; EC 7.6.2.7]
- X636_05455: nitrate ABC transporter substrate-binding protein [K15553]
- X636_09920: nitrate ABC transporter substrate-binding protein [K15553]
- X636_19095: ABC transporter substrate-binding protein [K15553]
- X636_20225: ABC transporter substrate-binding protein [K15553]
- X636_05450: ABC transporter permease [K15554]
- X636_09910: ABC transporter permease [K15554]
- X636_20240: ABC transporter permease [K15554]
- X636_05445: ABC transporter [K15555; EC 7.6.2.14]
- X636_09915: mannosyltransferase [K15555; EC 7.6.2.14]
- X636_20230: mannosyltransferase [K15555; EC 7.6.2.14]
- X636_03205: molybdenum ABC transporter substrate-binding protein [K02020]
- X636_03475: molybdate ABC transporter substrate-binding protein [K02020]
- X636_03480: molybdate ABC transporter permease [K02018]
- X636_03485: molybdenum ABC transporter ATP-binding protein [K02017; EC 7.3.2.5]
- X636_13440: putative 2-aminoethylphosphonate ABC transporter substrate-binding protein [K02012]
- X636_15675: ABC transporter substrate-binding protein [K02012]
- X636_20130: Fe(3+) ABC transporter substrate-binding protein [K02012]
- X636_13430: phosphonate ABC transporter permease [K02011]
- X636_15670: ABC transporter permease [K02011]
- X636_19080: iron ABC transporter permease [K02011]
- X636_13435: amino acid ABC transporter substrate-binding protein [K02010; EC 7.2.2.7]
- X636_15680: ABC transporter substrate-binding protein [K02010; EC 7.2.2.7]
- X636_19075: ABC transporter ATP-binding protein [K02010; EC 7.2.2.7]
- X636_01555: glycine betaine ABC transporter substrate-binding protein [K02002]
- X636_01550: glycine/betaine ABC transporter permease [K02001]
- X636_01545: proline/glycine betaine ABC transporter ATP-binding protein [K02000; EC 7.6.2.9]
- X636_06900: glycine/betaine ABC transporter substrate-binding protein [K05845]
- X636_06895: choline ABC transporter permease [K05846]
- X636_06905: glycine/betaine ABC transporter permease [K05846]
- X636_06890: glycine/betaine ABC transporter ATP-binding protein [K05847; EC 7.6.2.9]
- X636_08695: hypothetical protein [K07323]
- X636_17430: ABC transporter [K07323]
- X636_08705: outer membrane lipid asymmetry maintenance protein MlaD [K02067]
- X636_12750: ABC transporter substrate-binding protein [K02067]
- X636_08710: ABC transporter permease [K02066]
- X636_12740: ABC transporter permease [K02066]
- X636_08690: hypothetical protein [K07122]
- X636_08715: ABC transporter ATP-binding protein [K02065]
- X636_12745: ABC transporter ATP-binding protein [K02065]
- X636_22075: BMP family ABC transporter substrate-binding protein [K07335]
- X636_22065: sugar ABC transporter permease [K23535]
- X636_22070: ABC transporter permease [K23536]
- X636_22060: ABC transporter [K23537]
- X636_04650: sn-glycerol-3-phosphate ABC transporter substrate-binding protein [K05813]
- X636_17790: ABC transporter substrate-binding protein [K05813]
- X636_04655: glycerol-3-phosphate transporter permease [K05814]
- X636_17795: ABC transporter permease [K05814]
- X636_04660: glycerol-3-phosphate transporter [K05815]
- X636_17800: ABC transporter permease [K05815]
- X636_04665: sn-glycerol-3-phosphate ABC transporter ATP-binding protein UgpC [K05816; EC 7.6.2.10]
- X636_02070: phosphate ABC transporter substrate-binding protein PstS [K02040]
- X636_02065: phosphate ABC transporter permease subunit PstC [K02037]
- X636_02060: phosphate ABC transporter, permease protein PstA [K02038]
- X636_02055: phosphate ABC transporter ATP-binding protein [K02036; EC 7.3.2.1]
- X636_13320: phosphonate ABC transporter substrate-binding protein [K02044]
- X636_13330: phosphonate ABC transporter, permease protein PhnE [K02042]
- X636_13315: phosphonate ABC transporter ATP-binding protein [K02041; EC 7.3.2.2]
- X636_12030: ABC transporter [K10001]
- X636_14555: ABC transporter [K10001]
- X636_14565: amino acid ABC transporter permease [K10002]
- X636_14560: amino acid ABC transporter permease [K10003]
- artP (X636_14570): arginine transporter ATP-binding subunit [K10004; EC 7.4.2.1]
- X636_20455: cysteine ABC transporter substrate-binding protein [K02424]
- X636_20450: ABC transporter permease [K10009]
- X636_00605: ABC transporter permease [K01999]
- X636_00930: branched chain amino acid ABC transporter substrate-binding protein [K01999]
- X636_01015: ABC transporter permease [K01999]
- X636_01810: ABC transporter substrate-binding protein [K01999]
- X636_02655: ABC transporter substrate-binding protein [K01999]
- X636_03120: ABC transporter substrate-binding protein [K01999]
- X636_03725: branched-chain amino acid ABC transporter substrate-binding protein [K01999]
- X636_05020: branched chain amino acid ABC transporter substrate-binding protein [K01999]
- X636_06455: ABC transporter permease [K01999]
- X636_09840: branched chain amino acid ABC transporter substrate-binding protein [K01999]
- X636_10330: branched-chain amino acid ABC transporter substrate-binding protein [K01999]
- X636_10355: ABC transporter permease [K01999]
- X636_11115: branched-chain amino acid ABC transporter substrate-binding protein [K01999]
- X636_11720: ABC transporter substrate-binding protein [K01999]
- X636_12670: branched-chain amino acid ABC transporter substrate-binding protein [K01999]
- X636_15175: ethanolamine utilization protein EutN [K01999]
- X636_15880: leucine ABC transporter subunit substrate-binding protein LivK [K01999]
- X636_16485: branched-chain amino acid ABC transporter substrate-binding protein [K01999]
- X636_18020: ABC transporter permease [K01999]
- X636_18145: ABC transporter permease [K01999]
- X636_19035: ABC transporter substrate-binding protein [K01999]
- X636_22345: amino acid ABC transporter substrate-binding protein [K01999]
- X636_23670: branched-chain amino acid ABC transporter substrate-binding protein [K01999]
- X636_01025: ABC transporter permease [K01997]
- X636_01805: branched-chain amino acid ABC transporter permease [K01997]
- X636_02665: ABC transporter permease [K01997]
- X636_03125: ABC transporter permease [K01997]
- X636_03720: ABC transporter permease [K01997]
- X636_05015: ABC transporter permease [K01997]
- X636_10320: ABC transporter permease [K01997]
- X636_10350: ABC transporter permease [K01997]
- X636_11110: ABC transporter permease [K01997]
- X636_11725: ABC transporter permease [K01997]
- X636_15170: ABC transporter permease [K01997]
- X636_15875: branched-chain amino acid ABC transporter permease LivH [K01997]
- X636_18165: ABC transporter permease [K01997]
- X636_19040: ABC transporter permease [K01997]
- X636_22350: ABC transporter permease [K01997]
- X636_24185: ABC transporter permease [K01997]
- X636_01020: ABC transporter permease [K01998]
- X636_02670: ABC transporter permease [K01998]
- X636_03130: ABC transporter permease [K01998]
- X636_03715: hypothetical protein [K01995, K01998]
- X636_05010: ABC transporter ATP-binding protein [K01998]
- X636_10315: hypothetical protein [K01995, K01998]
- X636_10345: ABC transporter permease [K01998]
- X636_11105: ABC transporter permease [K01998]
- X636_11730: ABC transporter permease [K01998]
- X636_15165: ABC transporter [K01995, K01996, K01998]
- X636_15870: high-affinity branched-chain amino acid ABC transporter permease LivM [K01998]
- X636_18170: ABC transporter permease [K01998]
- X636_19045: amino acid ABC transporter [K01998]
- X636_22355: ABC transporter [K01995, K01998]
- X636_24180: ABC transporter permease [K01998]
- X636_01030: ABC transporter ATP-binding protein [K01995]
- X636_01795: ABC transporter ATP-binding protein [K01995]
- X636_02675: ABC transporter ATP-binding protein [K01995]
- X636_03135: ABC transporter ATP-binding protein [K01995]
- X636_05005: ABC transporter ATP-binding protein [K01995]
- X636_10365: ABC transporter ATP-binding protein [K01995]
- X636_11735: branched-chain amino acid ABC transporter ATP-binding protein [K01995]
- X636_15865: high-affinity branched-chain amino acid ABC transporter ATP-binding protein LivG [K01995]
- X636_18155: ABC transporter ATP-binding protein [K01995]
- X636_19050: ABC transporter ATP-binding protein [K01995]
- X636_24175: ABC transporter ATP-binding protein [K01995]
- X636_24760: ABC transporter ATP-binding protein [K01995]
- X636_01010: ABC transporter ATP-binding protein [K01996]
- livF (X636_01790): branched-chain amino acid ABC transporter ATP-binding protein [K01996]
- X636_02680: ABC transporter ATP-binding protein [K01996]
- X636_03140: ABC transporter ATP-binding protein [K01996]
- X636_03710: ABC transporter ATP-binding protein [K01996]
- X636_05000: ABC transporter ATP-binding protein [K01996]
- X636_10310: ABC transporter ATP-binding protein [K01996]
- X636_10360: ABC transporter ATP-binding protein [K01996]
- X636_11095: ABC transporter ATP-binding protein [K01996]
- X636_11740: ABC transporter ATP-binding protein [K01996]
- livF (X636_15860): branched-chain amino acid ABC transporter ATP-binding protein [K01996]
- X636_18160: ABC transporter ATP-binding protein [K01996]
- X636_19055: ABC transporter ATP-binding protein [K01996]
- X636_22360: ABC transporter ATP-binding protein [K01996]
- X636_24170: ABC transporter ATP-binding protein [K01996]
- X636_01305: metal ABC transporter substrate-binding protein [K02073]
- X636_15800: metal ABC transporter substrate-binding protein [K02073]
- X636_15795: DL-methionine transporter permease subunit [K02072]
- X636_15790: phosphate ABC transporter ATP-binding protein [K02071]
- X636_11960: urea ABC transporter substrate-binding protein [K11959]
- X636_11955: urea ABC transporter permease subunit UrtB [K11960]
- X636_11950: urea ABC transporter permease subunit UrtC [K11961]
- X636_11945: urea ABC transporter ATP-binding protein UrtD [K11962]
- X636_11940: urea ABC transporter ATP-binding subunit UrtE [K11963]
- X636_01340: peptide ABC transporter substrate-binding protein [K12368]
- X636_11850: peptide ABC transporter substrate-binding protein [K12368]
- X636_24780: peptide ABC transporter permease [K12369]
- X636_11860: dipeptide ABC transporter permease DppC [K12370]
- dppD (X636_11865): dipeptide ABC transporter ATP-binding protein DppD [K12371]
- X636_11870: dipeptide ABC transporter ATP-binding protein [K12372]
- X636_17750: glutathione ABC transporter substrate-binding protein GsiB [K13889]
- X636_17755: glutathione ABC transporter permease GsiC [K13890]
- X636_17760: glutathione ABC transporter permease GsiD [K13891]
- X636_17745: glutathione ABC transporter ATP-binding protein GsiA [K13892]
- X636_20100: peptide ABC transporter substrate-binding protein [K13893]
- X636_20105: microcin ABC transporter permease [K13894]
- X636_20110: peptide ABC transporter permease [K13895]
- X636_20115: microcin ABC transporter ATP-binding protein [K13896]
- X636_13165: nodulation protein NodJ [K09694]
- X636_13170: nodulation factor ABC transporter ATP-binding protein NodI [K09695]
- X636_19480: cell division protein FtsX [K09808]
- X636_19485: lipoprotein releasing system, ATP-binding protein [K09810; EC 7.6.2.-]
- X636_16540: LPS export ABC transporter permease LptF [K07091]
- X636_16535: LPS export ABC transporter permease LptG [K11720]
- X636_13270: LPS export ABC transporter ATP-binding protein [K06861; EC 7.5.2.5]
- X636_04710: lipid A export permease/ATP-binding protein MsbA [K11085; EC 7.5.2.6]
- X636_14540: metal ABC transporter permease [K24821]
- X636_17315: macrolide ABC transporter permease/ATP-binding protein MacB [K05685; EC 7.6.2.-]
- X636_08740: ABC transporter ATP-binding protein [K02471]

Compounds on the reference map, across all species:
Orthophosphate; L-Glutamate; D-Glucose; Heme; Manganese; Glycine; Zinc cation; L-Alanine; L-Lysine; L-Aspartate; Glutathione; Sulfate; L-Arginine; L-Glutamine; L-Serine; Copper; L-Ornithine; L-Phenylalanine; Urea; Nitrite; Sucrose; sn-Glycerol 3-phosphate; D-Fructose; Oligopeptide; Dipeptide; Choline; Glycerol; Biotin; D-Ribose; L-Leucine; Putrescine; L-Histidine; myo-Inositol; N-Acetyl-D-glucosamine; L-Proline; L-Amino acid; D-Mannose; Cobalt ion; D-Xylose; L-Valine; Cellobiose; L-Threonine; Maltose; Adenosine; Lactose; Nitrate; Taurine; Riboflavin; L-Arabinose; HCO3-; Nickel; Inosine; Uridine; Spermidine; Thiosulfate; Deoxyguanosine; D-Galacturonate; Lipopolysaccharide; Thiamine; Xylitol; Guanosine; Mannitol; L-Isoleucine; 5-Aminolevulinate; Pectate; Cytidine; Carnitine; L-Cystine; Raffinose; Erythritol; Deoxyuridine; Deoxyadenosine; Betaine; D-Sorbitol; D-Methionine; Phospholipid; Deoxycytidine; Choline sulfate; Cyclomaltodextrin; alpha,alpha-Trehalose; Orthophosphoric monoester; Hydroxyproline; Inositol 1-phosphate; 4-Trimethylammoniobutanoate; 4-Amino-5-hydroxymethyl-2-methylpyrimidine; Sodium cation; Cyanate; D-Allose; Phthalate; Xylobiose; Bacitracin; Chitobiose; Nopaline; D-Rhamnose; Xanthosine; Lipoprotein; Maltotriose; Maltodextrin; Oleandomycin; Isomaltotriose; Digalacturonate; 2-Aminoethylphosphonate; Galactose oligosaccharide; Methyl beta-D-galactoside; (E)-4-(Trimethylammonio)but-2-enoate; Octopine; Ciprofloxacin; Melibiose; Deoxyinosine; Vitamin B12; Fe(III)hydroxamate; Fe(III)dicitrate; Fe-enterobactin; Molybdate; Norfloxacin; Capsular polysaccharide; Lipo-oligosaccharide; Teichoic acid; Hemine; Sparfloxacin; Moxifloxacin; Polymyxin B; Colistin sulfate; Fe2+; Fe3+; Alkanesulfonate; Coelichelin; AI-2; Mannopine; Nickel(2+); N-Formyl-4-amino-5-aminomethyl-2-methylpyrimidine; alpha-1,5-L-Arabinobiose; alpha-1,5-L-Arabinotriose; alpha-1,5-L-Arabinotetraose; Aldotetraouronic acid; Tungstate; D-Galactofuranose; S-Methyl-L-cysteine; Maltotetraose
